Biosynthesis of nucleotide sugars - Tigriopus californicus (tidepool copepod)
KEGG pathway tcf01250
Organism: Tigriopus californicus (tidepool copepod) (Eukaryotes > Animals > other Arthropods > Crustaceans)
Genes are placed on KEGG's reference pathway by orthology. The organism may not use every step.
Only part of this genome's gene assignments is listed here.
Class: Pathway map

UDP-Glc biosynthesis, Glc => UDP-Glc (module M00549, complete in this genome)
1) alpha-D-Glucose => alpha-D-Glucose 6-phosphate. ATP + alpha-D-Glucose <=> ADP + alpha-D-Glucose 6-phosphate (R01786, EC 2.7.1.1). Catalysed by hexokinase: Hex-A (131879841), 131881997, 131882103, 131883864, 131888845, 131890255.
2) alpha-D-Glucose 6-phosphate => D-Glucose 1-phosphate. D-Glucose 1-phosphate <=> alpha-D-Glucose 6-phosphate (R00959, EC 5.4.2.2). Catalysed by phosphoglucomutase: Pgm1 (131877162); phosphoglucomutase / phosphopentomutase: Pgm2a (131888156).
3) D-Glucose 1-phosphate => UDP-glucose. UTP + D-Glucose 1-phosphate <=> Diphosphate + UDP-glucose (R00289, EC 2.7.7.9). Catalysed by UTP--glucose-1-phosphate uridylyltransferase: UGP (131890320).

GDP-Man biosynthesis, Man => GDP-Man (module M01015, complete in this genome)
1) D-Mannose => D-Mannose 6-phosphate. ATP + D-Mannose <=> ADP + D-Mannose 6-phosphate (R01326, EC 2.7.1.1). Catalysed by hexokinase: Hex-A, 131881997, 131882103, 131883864, 131888845, 131890255.
2) D-Mannose 6-phosphate <=> D-Mannose 1-phosphate (R01818, EC 5.4.2.8). Catalysed by phosphomannomutase: Pmm2 (131888102).
3) D-Mannose 1-phosphate => GDP-mannose. GTP + D-Mannose 1-phosphate <=> Diphosphate + GDP-mannose (R00885, EC 2.7.7.13). Catalysed by mannose-1-phosphate guanylyltransferase: Gmppb (131890259).

UDP-Gal biosynthesis, Gal => UDP-Gal (module M00554, complete in this genome)
1) alpha-D-Galactose => alpha-D-Galactose 1-phosphate. ATP + alpha-D-Galactose <=> ADP + alpha-D-Galactose 1-phosphate (R01092, EC 2.7.1.6). Catalysed by galactokinase: 131886326.
2) alpha-D-Galactose 1-phosphate => UDP-alpha-D-galactose. UDP-glucose + alpha-D-Galactose 1-phosphate <=> D-Glucose 1-phosphate + UDP-alpha-D-galactose (R00955, EC 2.7.7.12). Catalysed by UDPglucose--hexose-1-phosphate uridylyltransferase: Galt (131886291).

UDP-GlcNAc biosynthesis, eukaryotes, Fru-6P => UDP-GlcNAc (module M00892, complete in this genome)
1) D-Fructose 6-phosphate => D-Glucosamine 6-phosphate. Reaction R00768.
2) D-Glucosamine 6-phosphate => N-Acetyl-D-glucosamine 6-phosphate. Acetyl-CoA + D-Glucosamine 6-phosphate <=> CoA + N-Acetyl-D-glucosamine 6-phosphate (R02058, EC 2.3.1.4). Catalysed by glucosamine-phosphate N-acetyltransferase: Gnpnat (131878336).
3) N-Acetyl-D-glucosamine 6-phosphate <=> N-Acetyl-alpha-D-glucosamine 1-phosphate (R08193, EC 5.4.2.3). Catalysed by phosphoacetylglucosamine mutase: nst (131880429).
4) N-Acetyl-alpha-D-glucosamine 1-phosphate => UDP-N-acetyl-alpha-D-glucosamine. Reaction R00416.

GDP-L-Fuc biosynthesis, GDP-Man => GDP-L-Fuc (module M01016, complete in this genome)
1) GDP-mannose => GDP-4-dehydro-6-deoxy-D-mannose. GDP-mannose <=> GDP-4-dehydro-6-deoxy-D-mannose + H2O (R00888, EC 4.2.1.47). Catalysed by GDPmannose 4,6-dehydratase: Gmd (131893297).
2) GDP-4-dehydro-6-deoxy-D-mannose => GDP-L-fucose. GDP-L-fucose + NADP+ <=> GDP-4-dehydro-6-deoxy-D-mannose + NADPH + H+ (R05692, EC 1.1.1.271). Catalysed by GDP-L-fucose synthase: Gmer (131888050).

UDP-Xyl/L-Ara biosynthesis, UDP-Glc => UDP-Xyl => UDP-L-Ala (module M00997, partly present)
1) UDP-glucose => UDP-glucuronate. UDP-glucose + H2O + 2 NAD+ <=> UDP-glucuronate + 2 NADH + 2 H+ (R00286, EC 1.1.1.22). Catalysed by UDPglucose 6-dehydrogenase: sgl (131889272).
2) UDP-glucuronate => UDP-D-xylose. UDP-glucuronate <=> UDP-D-xylose + CO2 (R01384, EC 4.1.1.35). Catalysed by UDP-glucuronate decarboxylase: 131891416.
3) UDP-D-xylose <=> UDP-L-arabinose. Reaction R01473.

UDP-GlcA biosynthesis, myo-inositol => GlcA => UDP-GlcA (module M00994, partly present)
1) myo-Inositol => D-Glucuronate. myo-Inositol + Oxygen <=> D-Glucuronate + H2O (R01184, EC 1.13.99.1). Catalysed by inositol oxygenase: 131886675.
2) D-Glucuronate => D-Glucuronate 1-phosphate. ATP + D-Glucuronate <=> ADP + D-Glucuronate 1-phosphate (R01476, EC 2.7.1.43). Catalysed by glucuronokinase: 131882019.
3) D-Glucuronate 1-phosphate => UDP-glucuronate. Reaction R01381.

Further reactions
  N-Acetylneuraminate <=> CMP-N-acetylneuraminate. CTP + N-Acetylneuraminate <=> Diphosphate + CMP-N-acetylneuraminate (R01117, EC 2.7.7.43). Catalysed by N-acylneuraminate/3-deoxy-D-glycero-D-galacto-nononate cytidylyltransferase: Csas (131890452).
  D-Fructose 6-phosphate <=> D-Mannose 6-phosphate. D-Mannose 6-phosphate <=> D-Fructose 6-phosphate (R00772, EC 5.3.1.8). Catalysed by mannose-6-phosphate isomerase: 131891731.
  3-Deoxy-D-glycero-D-galacto-non-2-ulopyranosonate => CMP-3-deoxy-D-glycero-D-galacto-non-2-ulopyranosonate. CTP + 3-Deoxy-D-glycero-D-galacto-non-2-ulopyranosonate <=> Diphosphate + CMP-3-deoxy-D-glycero-D-galacto-non-2-ulopyranosonate (R11441, EC 2.7.7.92). Catalysed by N-acylneuraminate/3-deoxy-D-glycero-D-galacto-nononate cytidylyltransferase: Csas.
  N-Acetyl-D-glucosamine => N-Acetyl-D-glucosamine 6-phosphate. ATP + N-Acetyl-D-glucosamine <=> ADP + N-Acetyl-D-glucosamine 6-phosphate (R01201, EC 2.7.1.59). Catalysed by N-acetylglucosamine kinase: 131887274.
  L-Fucose 1-phosphate => GDP-L-fucose. GTP + L-Fucose 1-phosphate <=> Diphosphate + GDP-L-fucose (R01951, EC 2.7.7.30). Catalysed by fucose-1-phosphate guanylyltransferase: 131884571.
  alpha-D-Glucose 6-phosphate <=> D-Fructose 6-phosphate (R13199, EC 5.3.1.9). Catalysed by glucose-6-phosphate isomerase: Pgi (131884586).
  D-Fructose => D-Fructose 6-phosphate. ATP + D-Fructose <=> ADP + D-Fructose 6-phosphate (R00760, EC 2.7.1.1). Catalysed by hexokinase: Hex-A, 131881997, 131882103, 131883864, 131888845, 131890255.
  D-Glucosamine => D-Glucosamine 6-phosphate. ATP + D-Glucosamine <=> ADP + D-Glucosamine 6-phosphate (R01961, EC 2.7.1.1). Catalysed by hexokinase: Hex-A, 131881997, 131882103, 131883864, 131888845, 131890255.
  N-Acetyl-D-galactosamine => N-Acetyl-alpha-D-galactosamine 1-phosphate. N-Acetyl-D-galactosamine + ATP <=> N-Acetyl-alpha-D-galactosamine 1-phosphate + ADP (R08967, EC 2.7.1.157). Catalysed by N-acetylgalactosamine kinase: 131881628.

Modules complete in this genome
  UDP-Glc biosynthesis, Glc => UDP-Glc (M00549)
  UDP-Gal biosynthesis, Gal => UDP-Gal (M00554)
  UDP-GlcNAc biosynthesis, eukaryotes, Fru-6P => UDP-GlcNAc (M00892)
  GDP-L-Fuc biosynthesis, GDP-Man => GDP-L-Fuc (M01016)
  UDP-GlcNAc biosynthesis, GlcNAc => UDP-GlcNAc (M01003)
  GDP-Man biosynthesis, Man => GDP-Man (M01015)
  GDP-Man biosynthesis, Fru-6P => GDP-Man (M01000)
